One subsystem of R_gnavus (DriesClose/Validation-PaRMMoSaHN), a genome-scale metabolic model of an organism or community that the file does not name: 12 reactions and 11 genes.

reaction | equation | compartment | EC | gene rule | PMID
sucrose glucohydrolase | H2O + Sucrose => D-Glucose + D-Fructose | cytosol | 3.2.1.26, 3.2.1.48 | BPNJPA_01005 or BPNJPA_02925 or BPNJPA_03020 or BPNJPA_04105 or BPNJPA_04510 or BPNJPA_11540 or BPNJPA_13030 | -
ATP:D-glucose 6-phosphotransferase | D-Glucose + ATP => H+ + ADP + D-glucose-6-phosphate | cytosol | 2.7.1.1, 2.7.1.2 | BPNJPA_02350 or BPNJPA_04840 | -
D-glucose-6-phosphate aldose-ketose-isomerase | D-glucose-6-phosphate <=> D-fructose-6-phosphate | cytosol | 5.3.1.9 | BPNJPA_03435 | -
beta-D-Glucose 6-phosphate ketol-isomerase | beta-D-Glucose 6-phosphate <=> D-fructose-6-phosphate | cytosol | 5.3.1.9 | BPNJPA_03435 | -
alpha-D-Glucose 6-phosphate ketol-isomerase | D-glucose-6-phosphate <=> beta-D-Glucose 6-phosphate | cytosol | 5.3.1.9 | BPNJPA_03435 | -
ATP:D-fructose 6-phosphotransferase | ATP + D-Fructose => H+ + ADP + D-fructose-6-phosphate | cytosol | 2.7.1.4 | BPNJPA_13445 | -
ATP:D-fructose 6-phosphotransferase | ATP + D-Fructose => H+ + ADP + 6-O-phosphonato-beta-D-fructofuranose | cytosol | 2.7.1.4 | BPNJPA_13445 | -
alpha-D-Glucose 6-phosphate ketol-isomerase | 6-O-phosphonato-alpha-D-glucopyranose <=> 6-O-phosphonato-beta-D-fructofuranose | cytosol | 5.3.1.9 | BPNJPA_03435 | -
ATP:beta-D-glucose 6-phosphotransferase | beta-D-Glucose + ATP => H+ + ADP + beta-D-Glucose 6-phosphate | cytosol | 2.7.1.1, 2.7.1.2 | BPNJPA_02350 or BPNJPA_04840 | -
sucrose alpha-glucohydrolase | H2O + Sucrose => ALPHA-D-GLUCOSE + FRUCTOSE | cytosol | 3.2.1.26, 3.2.1.48 | BPNJPA_03020 or BPNJPA_04105 or BPNJPA_11540 or BPNJPA_13030 | -
ATP:alpha-D-glucose 6-phosphotransferase | ATP + ALPHA-D-GLUCOSE => H+ + ADP + 6-O-phosphonato-alpha-D-glucopyranose | cytosol | 2.7.1.1, 2.7.1.2 | BPNJPA_02350 or BPNJPA_04840 | -
ATP:D-fructose 6-phosphotransferase | ATP + FRUCTOSE => H+ + ADP + 6-O-phosphonato-beta-D-fructofuranose | cytosol | 2.7.1.4 | BPNJPA_13445 | -

Genes: BPNJPA_02350, BPNJPA_04840, BPNJPA_13445, BPNJPA_03435, BPNJPA_01005, BPNJPA_02925, BPNJPA_03020, BPNJPA_04105, BPNJPA_04510, BPNJPA_11540, BPNJPA_13030

Subsystem: sucrose degradation III (sucrose invertase)